One subsystem of Serinicoccus-marinus (paromita98/RECONSTRUCTION-OF-GENOME-SCALE-METABOLIC-MODEL), a genome-scale metabolic model of Serinicoccus marinus: 15 reactions.

1. NAD+ phosphohydrolase, EC 3.6.1.22
   H2O + NAD => 2 H+ + AMP + Nicotinamide ribonucleotide  (cytosol)

2. FAD nucleotidohydrolase, EC 3.6.1.9, 3.6.1.19
   H2O + FAD => 2 H+ + AMP + FMN  (cytosol)

3. UDP-glucose glucophosphohydrolase, EC 3.6.1.9, 3.6.1.19
   H2O + UDP-glucose => 2 H+ + UMP + Glucose-1-phosphate  (cytosol)

4. GTP diphosphohydrolase (diphosphate-forming), EC 3.6.1.9, 3.6.1.19
   H2O + GTP => PPi + 2 H+ + GMP  (cytosol)

5. 3'-phosphoadenylyl-sulfate sulfohydrolase, EC 3.6.1.9, 3.6.1.19
   H2O + 3-phosphoadenylylsulfate => 2 H+ + Adenosine 3-5-bisphosphate + Sulfate  (cytosol)

6. Uridine triphosphate pyrophosphohydrolase, EC 3.6.1.9, 3.6.1.19
   H2O + UTP => PPi + 2 H+ + UMP  (cytosol)

7. Inosine 5'-triphosphate pyrophosphohydrolase, EC 3.6.1.9, 3.6.1.19
   H2O + ITP => PPi + 2 H+ + IMP  (cytosol)

8. 2'-Deoxyguanosine 5'-triphosphate diphosphohydrolase, EC 3.6.1.9, 3.6.1.19
   H2O + dGTP => PPi + 2 H+ + dGMP  (cytosol)

9. dUTP nucleotidohydrolase, EC 3.6.1.9, 3.6.1.19
   H2O + dUTP => PPi + 2 H+ + dUMP  (cytosol)

10. XTP pyrophosphohydrolase, EC 3.6.1.9, 3.6.1.19
   H2O + XTP => PPi + 2 H+ + XMP  (cytosol)

11. Deamino-NAD+ nucleotidohydrolase, EC 3.6.1.22
   H2O + Deamido-NAD => 2 H+ + AMP + Nicotinate ribonucleotide  (cytosol)

12. Dephospho-CoA nucleotidohydrolase, EC 3.6.1.9, 3.6.1.19
   H2O + Dephospho-CoA => 2 H+ + AMP + Phosphopantetheine  (cytosol)

13. 2'-Deoxyinosine-5'-triphosphate pyrophosphohydrolase, EC 3.6.1.9, 3.6.1.19
   H2O + dITP => PPi + 2 H+ + dIMP  (cytosol)

14. Dinucleotide nucleotidohydrolase, EC 3.6.1.9, 3.6.1.19
   H2O + Dinucleotide => 2 Mononucleotide  (cytosol)

15. inosine triphosphate pyrophosphatase, EC 3.6.1.9, 3.6.1.19
   H2O + 6-Thioinosine-5'-triphosphate => PPi + H+ + 6-Thioinosine 5'-monophosphate  (cytosol)

Subsystem: pyrimidine deoxyribonucleotides dephosphorylation